AGORA 1.03 Alcaligenes faecalis subsp. faecalis NBRC 13111: Pentose phosphate pathway
Organism: Alcaligenes faecalis subsp. faecalis NBRC 13111
10 reactions and 8 genes.

1. Deoxyribokinase (DRBK), EC 2.7.1.15
   ATP + 2-deoxy-D-ribose => 2-deoxy-D-ribose 5-phosphate(2-) + ADP + proton  (cytosol)
   Genes: g.239717.CDS.406

2. Sedoheptulose 1,7-bisphosphate D-glyceraldehyde-3-phosphate-lyase (FBA3), EC 4.1.2, 4.1.2.13
   Sedoheptulose 1,7-bisphosphate <=> Dihydroxyacetone phosphate + D-Erythrose 4-phosphate  (cytosol)
   Genes: g.239717.CDS.1693

3. Transaldolase (TALA), EC 2.2.1.2
   Glyceraldehyde 3-phosphate + Sedoheptulose 7-phosphate <=> D-Erythrose 4-phosphate + D-Fructose 6-phosphate  (cytosol)
   Genes: g.239717.CDS.1251

4. Transketolase (TKT2), EC 2.2.1.1
   D-Erythrose 4-phosphate + D-xylulose 5-phosphate(2-) <=> D-Fructose 6-phosphate + Glyceraldehyde 3-phosphate  (cytosol)
   Genes: g.239717.CDS.1850

5. Transketolase (TKT1), EC 2.2.1.1
   alpha-D-Ribose 5-phosphate + D-xylulose 5-phosphate(2-) <=> Glyceraldehyde 3-phosphate + Sedoheptulose 7-phosphate  (cytosol)
   Genes: g.239717.CDS.1850

6. Phosphopentomutase (PPM), EC 5.4.2, 5.4.2.2, 5.4.2.7
   alpha-D-Ribose 1-phosphate <=> alpha-D-Ribose 5-phosphate  (cytosol)

7. Phosphoribosylpyrophosphate Synthetase (PRPPS), EC 2.7.6.1
   ATP + alpha-D-Ribose 5-phosphate <=> AMP + proton + 5-Phospho-alpha-D-ribose 1-diphosphate  (cytosol)
   Genes: g.239717.CDS.1723

8. Ribose-5-Phosphate Isomerase (RPI), EC 5.3.1.6
   alpha-D-Ribose 5-phosphate <=> D-ribulose 5-phosphate(2-)  (cytosol)
   Genes: g.239717.CDS.1432

9. Ribulose 5-Phosphate 3-Epimerase (RPE), EC 5.1.3.1
   D-ribulose 5-phosphate(2-) <=> D-xylulose 5-phosphate(2-)  (cytosol)
   Genes: g.239717.CDS.3208 or g.239717.CDS.2528

10. Ribokinase (RBK), EC 2.7.1.15
   ATP + D-ribose => ADP + proton + alpha-D-Ribose 5-phosphate  (cytosol)
   Genes: g.239717.CDS.406